Valine, leucine, and isoleucine metabolism in an organism or community that the file does not name
Subsystem of iCTH725 (maranasgroup/iCTH669), a genome-scale metabolic model of an organism or community that the file does not name. It holds 12 reactions and 12 genes.
The model file names no subsystems; reactions are grouped by the subsystem or pathway that their identifiers have in BiGG, VMH, KEGG or MetaCyc, so a group may be only a fragment of its pathway.

1. 3-isopropylmalate dehydratase, EC 4.2.1.33
   3 Isopropylmalate c ⇌ 2 Isopropylmaleate c + H2O_c  (cytosol)
   Genes: CLO1313_RS14655_CDS_1 or CLO1313_RS14650_CDS_1

2. 2-isopropylmalate hydratase, EC 4.2.1.33
   2 Isopropylmalate c ⇌ 2 Isopropylmaleate c + H2O_c  (cytosol)
   Genes: CLO1313_RS14655_CDS_1 or CLO1313_RS14650_CDS_1

3. 2-isopropylmalate synthase, EC 2.3.3.13
   3 Methyl 2 oxobutanoate c + Acetyl CoA c + H2O_c → 2 Isopropylmalate c + CoA_c + H plus c  (cytosol)
   Genes: CLO1313_RS04395_CDS_1 or CLO1313_RS00545_CDS_1 or CLO1313_RS03665_CDS_1

4. Acetolactate synthase, EC 2.2.1.6
   H plus c + 2 Pyruvate_c → ALCTT_c + CO2_c  (cytosol)
   Genes: (CLO1313_RS00530_CDS_1 and CLO1313_RS00535_CDS_1) or CLO1313_RS01575_CDS_1

5. Ketol-acid reductoisomerase (2,3-dihydroxy-3-methylbutanoate), EC 1.1.1.86
   ALCTT_c + H plus c + NADPH_c → 2 3 Dihydroxy isovalerate c + NADP_c  (cytosol)
   Genes: CLO1313_RS00540_CDS_1

6. Dihydroxy-acid dehydratase (2,3-dihydroxy-3-methylbutanoate), EC 4.2.1.9
   2 3 Dihydroxy isovalerate c → 3 Methyl 2 oxobutanoate c + H2O_c  (cytosol)
   Genes: CLO1313_RS01570_CDS_1

7. Valine transaminase, EC 2.6.1.6, 2.6.1.42
   2 Oxoglutarate c + L Valine c ⇌ 3 Methyl 2 oxobutanoate c + L Glutamate c  (cytosol)
   Genes: CLO1313_RS06910_CDS_1

8. Leucine transaminase, EC 2.6.1.6, 2.6.1.42, 2.6.1.67
   4MOP_c + L Glutamate c → 2 Oxoglutarate c + L Leucine c  (cytosol)
   Genes: CLO1313_RS06910_CDS_1

9. Isoleucine transaminase, EC 2.6.1.42
   2 Oxoglutarate c + L Isoleucine c ⇌ 3MOP_c + L Glutamate c  (cytosol)
   Genes: CLO1313_RS06910_CDS_1

10. 3-isopropylmalate dehydrogenase, EC 1.1.1.85
   3 Isopropylmalate c + NAD_c ⇌ 2 isopropyl 3 oxosuccinate c + H plus c + NADH_c  (cytosol)
   Genes: CLO1313_RS14645_CDS_1

11. 2-Oxo-4-methyl-3-carboxypentanoate decarboxylation, EC 1.1.1.85
   2 isopropyl 3 oxosuccinate c + H plus c → 4MOP_c + CO2_c  (cytosol)
   Genes: CLO1313_RS14645_CDS_1

12. Dihydroxy acid dehydratase  2 3 dihydroxy 3 methylpentanoate, EC 4.2.1.9
   2 3 Dihydroxy 3 methylvalerate c → 3MOP_c + H2O_c  (cytosol)
   Genes: CLO1313_RS01570_CDS_1

Genes: CLO1313_RS00530_CDS_1, CLO1313_RS00535_CDS_1, CLO1313_RS01575_CDS_1, CLO1313_RS06910_CDS_1, CLO1313_RS01570_CDS_1, CLO1313_RS04395_CDS_1, CLO1313_RS00545_CDS_1, CLO1313_RS03665_CDS_1, CLO1313_RS00540_CDS_1, CLO1313_RS14655_CDS_1, CLO1313_RS14650_CDS_1, CLO1313_RS14645_CDS_1